One subsystem of L_gasseri (behzadk/ParaGEM), a genome-scale metabolic model of an organism or community that the file does not name: 5 reactions and 4 genes.
The model file names no subsystems; reactions are grouped by the subsystem or pathway that their identifiers have in BiGG, VMH, KEGG or MetaCyc, so a group may be only a fragment of its pathway.

reaction | equation | compartment | EC | gene rule | PMID
Calcium transport via ABC system | ATP [cytosol] + H2O [cytosol] + Calcium [extracellular space] → ADP [cytosol] + Calcium [cytosol] + H+ [cytosol] + Phosphate [cytosol] | several | 3.6.3.8 | ABJ60880_1 | -
Glucose dehydrogenase (ubiquinone-8 as acceptor) (periplasm) | Ubiquinone-8 [cytosol] + D-Glucose [periplasm] + H2O [periplasm] → Ubiquinol-8 [cytosol] + D-Gluconate [periplasm] + H+ [periplasm] | several | - | - | -
Pyruvate oxidase | H2O + Pyruvate + Ubiquinone-8 → Acetate + CO2 + Ubiquinol-8 | cytosol | - | ABJ61167_1 | -
Thioredoxin reductase (NADPH) | H+ + NADPH + Oxidized thioredoxin → NADP+ + Reduced thioredoxin | cytosol | 1.8.1.9 | ABJ59852_1 or ABJ60687_1 | -
Trithionate Reductase | Ubiquinol-8 [cytosol] + Trithionate [extracellular space] → 4 H+ [cytosol] + Ubiquinone-8 [cytosol] + Sulfite [extracellular space] + Thiosulfate [extracellular space] | several | - | - | -

Subsystem: Oxidative Phosphorylation